Ubiquinone and other terpenoid-quinone biosynthesis in Gardnerella vaginalis 55152
Subsystem of 698955.3 (emmamglass/bacterialvaginosis_interactions), a genome-scale metabolic model of Gardnerella vaginalis 55152. It holds 7 reactions and 4 genes.
The model file names no subsystems; reactions are grouped by the subsystem or pathway that their identifiers have in BiGG, VMH, KEGG or MetaCyc, so a group may be only a fragment of its pathway.
The model names genes by KEGG entries, such as gvg:HMPREF0421_20325. These are probably homologs, not this organism's own genes.

reaction | equation | compartment | EC | gene rule | PMID
rxn37937_c: Tyrosine Transaminase | L-Tyrosine + 2-Oxoglutarate <-> p-hydroxyphenylpyruvate + L-Glutamate | cytosol | 2.6.1.1, 2.6.1.5, 2.6.1.57 | gvg:HMPREF0421_20325 or gvh:HMPREF9231_0222 | -
rxn15783_c: R08774 | 2-Polyprenyl-6-methoxy-1,4-benzoquinone + S-Adenosyl-L-methionine <-> 2-Polyprenyl-3-methyl-6-methoxy-1,4-benzoquinone + S-Adenosyl-homocysteine + H+ | cytosol | 2.1.1.201 | limn:HKT17_03515 | -
rxn06831_c: S-Adenosyl-L-Methione:Demethylmenaquinone Methyltransferase | 2dmmq7 + S-Adenosyl-L-methionine <-> mql7 + S-Adenosyl-homocysteine + H+ | cytosol | 2.1.1.163 | limn:HKT17_03515 | -
rxn16584_c: S-adenosyl-L-methione:demethylmenaquinol methyltransferase | Demethylmenaquinol + S-Adenosyl-L-methionine <-> Menaquinol + S-Adenosyl-homocysteine + H+ | cytosol | 2.1.1.163 | limn:HKT17_03515 | -
rxn03397_c | 2-Octaprenyl-6-methoxy-1,4-benzoquinone + S-Adenosyl-L-methionine -> 2-Octaprenyl-3-methyl-6-methoxy-1,4-benzoquinone + S-Adenosyl-homocysteine + H+ | cytosol | 2.1.1.201 | limn:HKT17_03515 | -
rxn04673_c: rxn04673 | 1-4-Dihydroxy-2-naphthoate + Phytyl diphosphate -> Demethylphylloquinone + CO2 + PPi + 2 H+ | cytosol | 2.5.1.- | gvh:HMPREF9231_0993 | -
rxn04674_c: rxn04674 | Demethylphylloquinone + S-Adenosyl-L-methionine -> Vitamin K1 + S-Adenosyl-homocysteine + H+ | cytosol | 2.1.1.163 | limn:HKT17_03515 | -

Genes: gvg:HMPREF0421_20325, gvh:HMPREF9231_0222, limn:HKT17_03515, gvh:HMPREF9231_0993